One subsystem of Path2Models BMID000000141297, a genome-scale metabolic model of Escherichia coli O26:H11 (strain 11368 / EHEC): 40 reactions and 76 genes.
The model assigns no subsystems; reactions are grouped by the KEGG pathway of their KEGG reaction, so a group may be only a fragment of its pathway. Arrows are two-way because the pipeline did not curate directions.

1. isocitrate hydro-lyase (cis-aconitate-forming), EC 4.2.1.3
   H2O + cis-aconitate(3-) <-> isocitrate(3-)  (intracellular)
   Genes: ECO26_0120 or ECO26_0825 or ECO26_1842

2. isocitrate glyoxylate-lyase (succinate-forming), EC 4.1.3.1
   isocitrate(3-) <-> succinate(2-) + glyoxylate  (intracellular)
   Genes: ECO26_5119

3. acetyl-CoA:glyoxylate C-acetyltransferase (thioester-hydrolysing, carboxymethyl-forming), EC 2.3.3.9, 4.1.3.2
   H2O + acetyl-CoA(4-) + glyoxylate <-> H(+) + CoA + (S)-malate  (intracellular)
   Genes: ECO26_4076 or ECO26_5118 or MetaCyc_GCY7_4206_MONOMER or MetaCyc_GCY7_5303_MONOMER

4. (S)-malate:NAD+ oxidoreductase, EC 1.1.1.299, 1.1.1.37, 1.1.1.38
   H(+) + NADH(2-) + oxaloacetate <-> NAD(+) + (S)-malate  (intracellular)
   Genes: ECO26_4335

5. (S)-Malate:CoA ligase (ADP-forming), EC 6.2.1.9
   CoA + ATP + (S)-malate <-> (S)-malyl-CoA + ADP + phosphate  (intracellular)
   Genes: MetaCyc_GCY7_809_MONOMER

6. (3S)-3-carboxy-3-hydroxypropanoyl-CoA glyoxylate-lyase (acetyl-CoA-forming), EC 4.1.3.24
   acetyl-CoA(4-) + glyoxylate <-> (S)-malyl-CoA  (intracellular)

7. D-Glycerate:NAD+ 2-oxidoreductase, EC 1.1.1.26, 1.1.1.29, 1.1.1.79, 1.1.1.81
   H(+) + NADH(2-) + 3-hydroxypyruvate <-> D-glycerate + NAD(+)  (intracellular)
   Genes: ECO26_1366

8. ATP:(R)-glycerate 3-phosphotransferase, EC 2.7.1.31
   H(+) + 3-phospho-D-glycerate + ADP <-> D-glycerate + ATP  (intracellular)
   Genes: ECO26_0547 or ECO26_4227 or MetaCyc_GCY7_559_MONOMER or MetaCyc_GCY7_4362_MONOMER

9. D-Glycerate:NADP+ 2-oxidoreductase, EC 1.1.1.79, 1.1.1.81, 1.1.1.92
   H(+) + 3-hydroxypyruvate + NADPH <-> D-glycerate + NADP(+)  (intracellular)
   Genes: ECO26_1366

10. (R)-Glycerate:NAD+ oxidoreductase, EC 1.1.1.-, 1.1.1.60
   H(+) + NADH(2-) + 2-hydroxy-3-oxopropanoate <-> D-glycerate + NAD(+)  (intracellular)
   Genes: ECO26_0542 or ECO26_4228 or MetaCyc_GCY7_4363_MONOMER

11. (R)-Glycerate:NADP+ oxidoreductase, EC 1.1.1.60
   H(+) + 2-hydroxy-3-oxopropanoate + NADPH <-> D-glycerate + NADP(+)  (intracellular)
   Genes: ECO26_0542 or ECO26_4228 or MetaCyc_GCY7_4363_MONOMER

12. glycolate:NADP+ oxidoreductase, EC 1.1.1.26, 1.1.1.79
   H(+) + NADPH + glyoxylate <-> glycolate + NADP(+)  (intracellular)
   Genes: ECO26_1366 or ECO26_4078 or ECO26_4079 or ECO26_4080

13. Glycolate:oxygen 2-oxidoreductase, EC 1.1.3.-, 1.1.3.15
   hydrogen peroxide + glyoxylate <-> glycolate + dioxygen  (intracellular)
   Genes: ECO26_4078 or ECO26_4079 or ECO26_4080 or ECO26_1366

14. glycolaldehyde:NAD+ oxidoreductase, EC 1.2.1.21
   H2O + glycolaldehyde + NAD(+) <-> 2 H(+) + NADH(2-) + glycolate  (intracellular)
   Genes: ECO26_2014

15. 2-Phosphoglycolate phosphohydrolase, EC 3.1.3.18
   H2O + 2-phosphonatoglycolate(3-) <-> glycolate + phosphate  (intracellular)
   Genes: ECO26_4473 or MetaCyc_GCY7_4620_MONOMER

16. Glycolate:NAD+ oxidoreductase, EC 1.1.1.26, 1.1.1.29, 1.1.1.79
   H(+) + NADH(2-) + glyoxylate <-> glycolate + NAD(+)  (intracellular)
   Genes: ECO26_1366 or ECO26_4078 or ECO26_4079 or ECO26_4080

17. glycolate:acceptor 2-oxidoreductase, EC 1.1.99.14
   AH2 + glyoxylate <-> glycolate + an oxidized electron acceptor  (intracellular)
   Genes: ECO26_1366 or ECO26_4078 or ECO26_4079 or ECO26_4080 or MetaCyc_GCY7_4208_MONOMER or MetaCyc_GCY7_4210_MONOMER

18. Formate:NAD+ oxidoreductase, EC 1.2.1.2
   formate + NAD(+) <-> NADH(2-) + CO(2)  (intracellular)
   Genes: ECO26_2072 or ECO26_2073 or ECO26_2074 or ECO26_4692 or ECO26_4693 or ECO26_4694 or ECO26_5197 or MetaCyc_GCY7_3901_MONOMER

19. oxalyl-CoA carboxy-lyase (formyl-CoA-forming), EC 4.1.1.8
   H(+) + oxalyl-CoA(5-) <-> CO(2) + formyl-CoA(4-)  (intracellular)
   Genes: ECO26_3433

20. glyoxylate carboxy-lyase (dimerizing; tartronate-semialdehyde-forming), EC 4.1.1.47
   H(+) + 2 glyoxylate <-> CO(2) + 2-hydroxy-3-oxopropanoate  (intracellular)
   Genes: ECO26_0540 or MetaCyc_GCY7_552_MONOMER

21. hydroxypyruvate aldose-ketose-isomerase, EC 5.3.1.22
   3-hydroxypyruvate <-> 2-hydroxy-3-oxopropanoate  (intracellular)
   Genes: ECO26_0541 or MetaCyc_GCY7_553_MONOMER

22. glycine synthase, EC 1.4.4.2, 1.8.1.4, 2.1.2.10
   glycine + (6S)-5,6,7,8-tetrahydrofolate + NAD(+) <-> NADH(2-) + CO(2) + NH4(+) + (6R)-5,10-methylenetetrahydrofolate  (intracellular)
   Genes: ECO26_3993 or ECO26_3994 or MetaCyc_GCY7_4119_MONOMER

23. 5,10-Methylenetetrahydrofolate:glycine hydroxymethyltransferase, EC 2.1.2.1
   (6R)-5,10-methylenetetrahydrofolate + H2O + glycine <-> L-serine + (6S)-5,6,7,8-tetrahydrofolate  (intracellular)
   Genes: ECO26_3598 or ECO26_3994 or MetaCyc_GCY7_1027_MONOMER or MetaCyc_GCY7_3696_MONOMER

24. L-Serine:glyoxylate aminotransferase, EC 2.6.1.45
   L-serine + glyoxylate <-> glycine + 3-hydroxypyruvate  (intracellular)
   Genes: ECO26_3598

25. 10-Formyltetrahydrofolate amidohydrolase, EC 3.5.1.10
   H2O + 10-formyltetrahydrofolate(2-) <-> H(+) + formate + (6S)-5,6,7,8-tetrahydrofolate  (intracellular)
   Genes: ECO26_1744 or MetaCyc_GCY7_1794_MONOMER

26. 1,2-Ethanediol:NAD+ oxidoreductase, EC 1.1.1.77
   H(+) + NADH(2-) + glycolaldehyde <-> ethylene glycol + NAD(+)  (intracellular)
   Genes: ECO26_3869

27. meso-tartrate:NAD+ oxidoreductase, EC 1.1.1.93, 1.3.1.7
   H(+) + NADH(2-) + 2-hydroxy-3-oxosuccinate(2-) <-> (2R,3S)-tartrate + NAD(+)  (intracellular)
   Genes: ECO26_2569

28. R06180, EC 1.1.1.93
   H(+) + NADH(2-) + 2-hydroxy-3-oxosuccinate(2-) <-> NAD(+) + L-tartrate  (intracellular)
   Genes: ECO26_2569

29. (R,R)-tartrate hydro-lyase (oxaloacetate-forming), EC 4.2.1.32, 4.2.1.81
   H2O + oxaloacetate <-> L-tartrate  (intracellular)
   Genes: ECO26_4163 or ECO26_4164 or MetaCyc_GCY7_4295_MONOMER or MetaCyc_GCY7_4296_MONOMER

30. L-Glutamate:ammonia ligase (ADP-forming), EC 6.3.1.2
   H(+) + L-glutamine zwitterion + ADP + phosphate <-> NH4(+) + ATP + L-glutamate  (intracellular)
   Genes: ECO26_4720 or ECO26_0520 or ECO26_2125 or MetaCyc_GCY7_4868_MONOMER

31. L-glutamate:ferredoxin oxidoreductase (transaminating), EC 1.4.7.1
   2 H(+) + 2 reduced ferredoxin + 2-oxoglutarate + L-glutamine zwitterion <-> 2 oxidized ferredoxin + 2 L-glutamate  (intracellular)
   Genes: MetaCyc_GCY7_4455_MONOMER or MetaCyc_GCY7_4456_MONOMER

32. hydrogen-peroxide:hydrogen-peroxide oxidoreductase, EC 1.11.1.21, 1.11.1.6
   2 H2O + dioxygen <-> 2 hydrogen peroxide  (intracellular)
   Genes: ECO26_2506 or MetaCyc_GCY7_5850_MONOMER or MetaCyc_GCY7_2573_MONOMER or MetaCyc_GCY7_4790_MONOMER

33. D-Ribulose 1,5-bisphosphate oxygenase, EC 4.1.1.-, 4.1.1.39
   2 H(+) + 3-phospho-D-glycerate + 2-phosphonatoglycolate(3-) <-> D-ribulose 1,5-bisphosphate(4-) + dioxygen  (intracellular)
   Genes: ECO26_4107 or ECO26_4755

34. Glyoxylate:NADP+ oxidoreductase (CoA-oxalylating), EC 1.2.1.17
   H(+) + NADPH + oxalyl-CoA(5-) <-> CoA + NADP(+) + glyoxylate  (intracellular)

35. 4-hydroxy-2-oxoglutarate glyoxylate-lyase (pyruvate-forming), EC 4.1.1.3, 4.1.2.14, 4.1.3.16
   pyruvate + glyoxylate <-> 4-hydroxy-2-oxoglutarate(2-)  (intracellular)
   Genes: ECO26_2688

36. citrate hydro-lyase (cis-aconitate-forming), EC 4.2.1.3, 4.2.1.4
   H2O + cis-aconitate(3-) <-> citrate  (intracellular)
   Genes: ECO26_0120 or ECO26_0825 or ECO26_1842 or MetaCyc_GCY7_121_MONOMER or MetaCyc_GCY7_1895_MONOMER

37. acetyl-CoA:oxaloacetate C-acetyltransferase (thioester-hydrolysing), EC 2.3.3.1, 2.3.3.3, 4.1.3.7
   H2O + acetyl-CoA(4-) + oxaloacetate <-> H(+) + CoA + citrate  (intracellular)
   Genes: ECO26_0781 or ECO26_0690 or ECO26_0691 or ECO26_0692 or MetaCyc_GCY7_802_MONOMER

38. Acetyl-CoA:acetyl-CoA C-acetyltransferase, EC 2.3.1.16, 2.3.1.9
   CoA + acetoacetyl-CoA(4-) <-> 2 acetyl-CoA(4-)  (intracellular)
   Genes: ECO26_3917

39. (R)-Methylmalonyl-CoA CoA-carbonylmutase, EC 5.4.99.2
   succinyl-CoA(5-) <-> (R)-methylmalonyl-CoA(5-)  (intracellular)
   Genes: ECO26_4004

40. (3R)-3-Hydroxybutanoyl-CoA hydro-lyase, EC 1.1.1.36, 4.2.1.55
   H2O + crotonoyl-CoA(4-) <-> (R)-3-hydroxybutanoyl-CoA(4-)  (intracellular)
   Genes: MetaCyc_GCY7_2054_MONOMER

Genes: ECO26_0120, ECO26_0825, ECO26_1842, MetaCyc_GCY7_121_MONOMER, MetaCyc_GCY7_1895_MONOMER, ECO26_0781, ECO26_0690, ECO26_0691, ECO26_0692, MetaCyc_GCY7_802_MONOMER, ECO26_4335, ECO26_3917, ECO26_4720, ECO26_0520, ECO26_2125, MetaCyc_GCY7_4868_MONOMER, ECO26_0547, ECO26_4227, MetaCyc_GCY7_559_MONOMER, MetaCyc_GCY7_4362_MONOMER, ECO26_3598, ECO26_3994, MetaCyc_GCY7_1027_MONOMER, MetaCyc_GCY7_3696_MONOMER, ECO26_1366, ECO26_4004, ECO26_4076, ECO26_5118, MetaCyc_GCY7_4206_MONOMER, MetaCyc_GCY7_5303_MONOMER, ECO26_0541, MetaCyc_GCY7_553_MONOMER, ECO26_2688, ECO26_5119, ECO26_1744, MetaCyc_GCY7_1794_MONOMER, ECO26_3433, ECO26_4078, ECO26_4079, ECO26_4080, ECO26_2072, ECO26_2073, ECO26_2074, ECO26_4692, ECO26_4693, ECO26_4694, ECO26_5197, MetaCyc_GCY7_3901_MONOMER, ECO26_2014, ECO26_3869, ECO26_0542, ECO26_4228, MetaCyc_GCY7_4363_MONOMER, ECO26_0540, MetaCyc_GCY7_552_MONOMER, ECO26_2569, ECO26_4163, ECO26_4164, MetaCyc_GCY7_4295_MONOMER, MetaCyc_GCY7_4296_MONOMER, ECO26_4473, MetaCyc_GCY7_4620_MONOMER, ECO26_3993, MetaCyc_GCY7_4119_MONOMER, ECO26_2506, MetaCyc_GCY7_5850_MONOMER, MetaCyc_GCY7_2573_MONOMER, MetaCyc_GCY7_4790_MONOMER, ECO26_4107, ECO26_4755, MetaCyc_GCY7_4208_MONOMER, MetaCyc_GCY7_4210_MONOMER, MetaCyc_GCY7_809_MONOMER, MetaCyc_GCY7_4455_MONOMER, MetaCyc_GCY7_4456_MONOMER, MetaCyc_GCY7_2054_MONOMER

Subsystem: Glyoxylate and dicarboxylate metabolism